Halomonas_elongata_DL7_SEED_model (elenagasl/regolith-fertilization-models): genome-scale metabolic model of Halomonas elongata
File halomonas_v2 (1).sbml in the GitHub repository elenagasl/regolith-fertilization-models.

The model has 1439 reactions, 1589 metabolites and 854 genes. Metabolites by compartment: cytosol_0 1413, extracellular_0 176.
The model file names no subsystems; reactions are grouped by the subsystem or pathway that their identifiers have in BiGG, VMH, KEGG or MetaCyc, so a group may be only a fragment of its pathway.

Subsystems (reactions, genes):
- Reactions with no subsystem: 384, 269
- Transport: 96, 116
- Exchange and demand reactions: 91, 0
- Purine metabolism: 61, 56
- Pyrimidine metabolism: 38, 37
- Arginine and proline metabolism: 31, 46
- Porphyrin and chlorophyll metabolism: 30, 21
- Glycine, serine and threonine metabolism: 28, 48
- Valine, leucine and isoleucine degradation: 22, 22
- Glycolysis / Gluconeogenesis: 21, 37
- Glyoxylate and dicarboxylate metabolism: 21, 27
- Phenylalanine, tyrosine and tryptophan biosynthesis: 20, 23
- Fatty acid biosynthesis: 20, 10
- Fatty acid elongation: 19, 10
- Histidine metabolism: 18, 26
- Lipopolysaccharide biosynthesis: 18, 13
- Cysteine and methionine metabolism: 17, 20
- Alanine, aspartate and glutamate metabolism: 16, 25
- Pentose phosphate pathway: 16, 28
- Folate biosynthesis: 15, 14
- Nicotinate and nicotinamide metabolism: 14, 12
- Amino sugar and nucleotide sugar metabolism: 13, 14
- Pyruvate metabolism: 13, 18
- Vitamin B6 metabolism: 12, 10
- Pentose and glucuronate interconversions: 12, 17
- Terpenoid backbone biosynthesis: 12, 7
- Ubiquinone and other terpenoid-quinone biosynthesis: 12, 16
- Citrate cycle (TCA cycle): 11, 13
- Pantothenate and CoA biosynthesis: 11, 11
- One carbon pool by folate: 11, 10
- Biosynthesis of unsaturated fatty acids: 10, 1
- Propanoate metabolism: 9, 11
- beta-Alanine metabolism: 9, 21
- Riboflavin metabolism: 9, 8
- Glycerophospholipid metabolism: 9, 9
- Fructose and mannose metabolism: 9, 9
- Lysine degradation: 9, 6
- Glutathione metabolism: 8, 13
- Thiamine metabolism: 8, 7
- Valine, leucine and isoleucine biosynthesis: 8, 7
- Lysine biosynthesis: 8, 5
- Inositol phosphate metabolism: 8, 8
- Peptidoglycan biosynthesis: 7, 5
- Tryptophan metabolism: 7, 4
- Galactose metabolism: 7, 9
- Primary bile acid biosynthesis: 7, 6
- Ascorbate and aldarate metabolism: 7, 7
- Fatty Acid Degradation: 7, 19
- Streptomycin biosynthesis: 7, 9
- Phenylalanine metabolism: 7, 9
- Naphthalene degradation: 7, 9
- Benzoate degradation: 6, 6
- Anthocyanin biosynthesis: 6, 1
- Starch and sucrose metabolism: 5, 6
- Tyrosine metabolism: 5, 11
- Phenylpropanoid biosynthesis: 4, 1
- Geraniol degradation: 4, 4
- D-Glutamine and D-glutamate metabolism: 4, 3
- Glycerolipid metabolism: 4, 19
- Limonene and pinene degradation: 3, 2
- Methane metabolism: 3, 4
- alpha-Linolenic acid metabolism: 3, 3
- Steroid biosynthesis: 3, 4
- Cyanoamino acid metabolism: 3, 5
- Flavone and flavonol biosynthesis: 3, 4
- Carbon fixation in photosynthetic organisms: 3, 8
- Isoquinoline alkaloid biosynthesis: 3, 1
- Sulfur metabolism: 3, 3
- Polycyclic aromatic hydrocarbon degradation: 3, 2
- Drug metabolism - cytochrome P450: 3, 8
- Biotin metabolism: 3, 3
- Synthesis and degradation of ketone bodies: 3, 4
- Caprolactam degradation: 2, 2
- glycerol-3-phosphate to cytochrome bo oxidase electron transfer: 2, 2
- Nitrogen metabolism: 2, 3
- Carbon fixation pathways in prokaryotes: 2, 5
- Monoterpenoid biosynthesis: 2, 2
- Arachidonic acid metabolism: 2, 1
- Ether lipid metabolism: 2, 1
- D-Arginine and D-ornithine metabolism: 2, 1
- Taurine and hypotaurine metabolism: 2, 6
- superpathway of chorismate metabolism: 2, 2
- Chloroalkane and chloroalkene degradation: 2, 8
- Butanoate metabolism: 2, 5
- Lipid A-core biosynthesis (E. coli K-12): 2, 3
- Polyketide sugar unit biosynthesis: 2, 2
- adenosylcobalamin biosynthesis II (aerobic): 2, 2
- D-Alanine metabolism: 2, 2
- aerobic respiration I (cytochrome c): 2, 5
- Retinol metabolism: 2, 9
- Carotenoid biosynthesis: 2, 1
- Zeatin biosynthesis: 2, 1
- long-chain fatty acid activation: 2, 3
- Drug metabolism - other enzymes: 2, 2
- Aminobenzoate degradation: 2, 3
- Biosynthesis of siderophore group nonribosomal peptides: 1, 2
- thiocyanate degradation II: 1, 1
- S-adenosyl-L-methionine cycle I: 1, 1
- superpathway of purines degradation in plants: 1, 1
- superpathway of (Kdo)2-lipid A biosynthesis: 1, 1
- (aminomethyl)phosphonate degradation: 1, 1
- Chlorocyclohexane and chlorobenzene degradation: 1, 1
- kievitone detoxification: 1, 2
- Phosphonate and phosphinate metabolism: 1, 1
- anaerobic aromatic compound degradation (Thauera aromatica): 1, 1
- 2-deoxy-D-glucose 6-phosphate degradation: 1, 1
- pyruvate fermentation to opines: 1, 2
- Flavonoid biosynthesis: 1, 1
- L-proline biosynthesis II (from arginine): 1, 1
- fructan biosynthesis: 1, 1
- Steroid hormone biosynthesis: 1, 1
- citrate lyase activation: 1, 1
- Sphingolipid metabolism: 1, 1
- superpathway of phospholipid biosynthesis I (bacteria): 1, 1
- Clavulanic acid biosynthesis: 1, 1
- acetyl-CoA fermentation to butanoate II: 1, 1
- Lipoic acid metabolism: 1, 1
- succinoglycan biosynthesis: 1, 1
- Indole alkaloid biosynthesis: 1, 1
- superoxide radicals degradation: 1, 2
- choline-O-sulfate degradation: 1, 1
- rubber biosynthesis: 1, 1
- sophoraflavanone G biosynthesis: 1, 1
- D-galacturonate degradation II: 1, 1
- formaldehyde oxidation II (glutathione-dependent): 1, 1
- superpathway of phospholipid biosynthesis II (plants): 1, 1
- ATP biosynthesis: 1, 6
- Isoflavonoid biosynthesis: 1, 1
- L-carnitine degradation II: 1, 1
- Toluene degradation: 1, 3
- Selenocompound metabolism: 1, 1
- Metabolism of xenobiotics by cytochrome P450: 1, 8
- Glycosphingolipid biosynthesis - ganglio series: 1, 1
- L-lysine biosynthesis V: 1, 1
- L-valine degradation I: 1, 1
- Sesquiterpenoid and triterpenoid biosynthesis: 1, 1
- Atrazine degradation: 1, 1
- superpathway of cytosolic glycolysis (plants), pyruvate dehydrogenase and TCA cycle: 1, 3
- C5-Branched dibasic acid metabolism: 1, 1
- L-cysteine degradation III: 1, 1
- pentose phosphate pathway (oxidative branch) I: 1, 1

Biomass reaction GramNegativeBiomass auto biomass: 0.010648 phosphatidylethanolamine dioctadecanoyl + 0.00309647 5-Methyltetrahydrofolate + 0.427934 L-Alanine + 0.00309647 GSH + 0.00309647 Cu2+ + 0.00309647 K+ + 0.127801 L-Methionine + 0.0792636 L-Histidine + 0.00309647 Tetrahydrofolate + 0.0908319 UTP + 0.50987 Glycine + 0.241799 L-Isoleucine + 0.00309647 Pyridoxal phosphate + 0.00309647 CoA + 0.010648 Isoheptadecanoylcardiolipin (B. subtilis) + 0.0203778 dGTP + 0.00309647 NADP + 0.179456 L-Serine + 0.00309647 10-Formyltetrahydrofolate + 0.285438 L-Lysine + 0.154519 L-Phenylalanine + 0.00309647 TPP + 0.00309647 Siroheme + 0.211073 L-Threonine + 0.010648 Diisoheptadecanoylphosphatidylethanolamine + 0.00309647 Putrescine + 0.352233 L-Valine + 0.00309647 Heme + 0.00309647 Fe2+ + 0.219088 L-Glutamate + 0.00309647 Co2+ + 0.0250106 Peptidoglycan polymer (n subunits) + 40.1102 ATP + 0.00309647 Zn2+ + 0.0841036 CTP + DNA replication + 0.00309647 Calomide + 0.135407 GTP + 0.200831 L-Asparagine + 0.120677 L-Tyrosine + 0.00309647 ACP + 0.00309647 Riboflavin + 35.5403 H2O + 0.00309647 Spermidine + 0.0472019 L-Tryptophan + 0.010648 Diisoheptadecanoylphosphatidylglycerol + 0.010648 Anteisoheptadecanoylcardiolipin (B. subtilis) + 0.011659 TTP + Protein biosynthesis + 0.00309647 NAD + 0.200831 L-Aspartate + 0.00309647 Mg + 0.0250106 core oligosaccharide lipid A + 0.00309647 Ubiquinone-8 + 0.246697 L-Arginine + 0.00309647 FAD + 0.011659 dATP + 0.00309647 Ca2+ + 0.0250106 Bactoprenyl diphosphate + 0.0761465 L-Cysteine + 0.00309647 Menaquinone 8 + 0.219088 L-Glutamine + 0.010648 Dianteisoheptadecanoylphosphatidylglycerol + RNA transcription + 0.00309647 S-Adenosyl-L-methionine + 0.184355 L-Proline + 0.00309647 Cl- + 0.00309647 Mn2+ + 0.010648 Stearoylcardiolipin (B. subtilis) + 0.00309647 Sulfate + 0.010648 Phosphatidylglycerol dioctadecanoyl + 0.00309647 fe3 + 0.00309647 2-Demethylmenaquinone 8 + 0.0203778 dCTP + 0.375389 L-Leucine + 0.010648 Dianteisoheptadecanoylphosphatidylethanolamine => 0.00309647 Cobinamide + 0.0250106 Peptidoglycan polymer (n-1 subunits) + Biomass + 0.484592 PPi + 40 ADP + 39.9969 Phosphate + 0.00309647 Dimethylbenzimidazole + 40 H+ + 0.00309647 apo-ACP